Fatty acid degradation - Edwardsiella piscicida C07-087
KEGG pathway etc00071
Organism: Edwardsiella piscicida C07-087 (Prokaryotes > Bacteria > Enterobacteria > Edwardsiella)
Projected from a reference pathway through KEGG orthologs, so not all of it need apply to this organism.
Class: Metabolism > Lipid metabolism

## Reactions
- 3-Oxohexanoyl-CoA <=> Butanoyl-CoA + Acetyl-CoA. Acetyl-CoA + Butanoyl-CoA <=> CoA + 3-Oxohexanoyl-CoA (R01177, EC 2.3.1.9). Catalysed by acetyl-CoA C-acetyltransferase: ETAC_09215, ETAC_10075.
- Acetoacetyl-CoA <=> Acetyl-CoA. 2 Acetyl-CoA <=> CoA + Acetoacetyl-CoA (R00238, EC 2.3.1.9). Catalysed by acetyl-CoA C-acetyltransferase: ETAC_09215, ETAC_10075.
- Hexadecanoic acid <=> Palmitoyl-CoA. ATP + Hexadecanoic acid + CoA <=> AMP + Palmitoyl-CoA + Diphosphate (R01280, EC 6.2.1.3). Catalysed by long-chain-fatty-acid---CoA ligase: ETAC_03020, ETAC_06860.
- Acyl-carrier protein + Long-chain fatty acid <=> Long-chain acyl-[acyl-carrier protein]. ATP + Long-chain fatty acid + Acyl-carrier protein <=> AMP + Diphosphate + Long-chain acyl-[acyl-carrier protein] (R01406, EC 6.2.1.20). Catalysed by acyl-[acyl-carrier-protein]-phospholipid O-acyltransferase / long-chain-fatty-acid--[acyl-carrier-protein] ligase: ETAC_13910.
- Primary alcohol <=> Aldehyde. Primary alcohol + NAD+ <=> Aldehyde + NADH + H+ (R00623, EC 1.1.1.1). Catalysed by acetaldehyde dehydrogenase / alcohol dehydrogenase: ETAC_07080; alcohol dehydrogenase: ETAC_03725.

## Modules complete in this genome
- beta-Oxidation, acyl-CoA synthesis (M00086)
